Lactobacillus oris F0423 (Tjmoutinho/Lactobacillus): Streptomycin biosynthesis
Organism: Limosilactobacillus oris F0423
7 reactions and 8 genes.
The model file names no subsystems; reactions are grouped by the subsystem or pathway that their identifiers have in BiGG, VMH, KEGG or MetaCyc, so a group may be only a fragment of its pathway.

1. dTTP:alpha-D-glucose-1-phosphate thymidylyltransferase (rxn01675_c), EC 2.7.7.24
   Glucose-1-phosphate + TTP ⇌ PPi + dTDPglucose  (cytosol)
   Genes: 944562_._4_._peg_._1539

2. dTDPglucose 4,6-hydro-lyase (rxn01997_c), EC 4.2.1.46
   dTDPglucose → H2O + dTDP-4-oxo-6-deoxy-D-glucose  (cytosol)
   Genes: 944562_._4_._peg_._1541

3. dTDP-4-dehydro-6-deoxy-D-glucose 3,5-epimerase (rxn02000_c), EC 5.1.3.13
   dTDP-4-oxo-6-deoxy-D-glucose ⇌ dTDP-4-oxo-L-rhamnose  (cytosol)
   Genes: 944562_._4_._peg_._1540

4. dTDP-6-deoxy-L-mannose:NADP+ 4-oxidoreductase (rxn02003_c), EC 1.1.1.133
   NADP + dTDP-rhamnose ⇌ NADPH + H+ + dTDP-4-oxo-L-rhamnose  (cytosol)
   Genes: 944562_._4_._peg_._1542 or 944562_._4_._peg_._1542

5. 1D-myo-Inositol 3-phosphate phosphohydrolase (rxn00883_c), EC 3.1.3.25
   H2O + Inositol 3-phosphate → Phosphate + L-Inositol  (cytosol)
   Genes: 944562_._4_._peg_._559

6. ATP:streptomycin 6-phosphotransferase (rxn01593_c), EC 2.7.1.72
   ATP + Streptomycin ⇌ ADP + Streptomycin 6-phosphate  (cytosol)
   Genes: 944562_._4_._peg_._2014 or 944562_._4_._peg_._777

7. ATP:D-glucose 6-phosphotransferase (rxn00216_c), EC 2.7.1.1, 2.7.1.2
   ATP + D-Glucose ⇌ ADP + H+ + D-glucose-6-phosphate  (cytosol)
   Genes: 944562_._4_._peg_._1433